One subsystem of L_lactis_3A (DriesClose/Validation-PaRMMoSaHN), a genome-scale metabolic model of an organism or community that the file does not name: 10 reactions and 2 genes.

- ATP + L-Glutamate + 10-Formyltetrahydrofolate -> Phosphate + H+ + ADP + 10-Formyl-THF-L-glutamate in the cytosol. 10-Formyltetrahydrofolate:L-glutamate ligase (ADP-forming) (EC 6.3.2.12), encoded by EABAIN_06170.
- ABEE + 6-hydroxymethyl dihydropterin -> H2O + Dihydropteroate in the cytosol. 2-amino-4-hydroxy-6-hydroxymethyl-7,8-dihydropteridine:4-aminobenzoate 2-amino-4-hydroxydihydropteridine-6-methenyltransferase (EC 2.5.1.15), no gene assigned.
- ATP + L-Glutamate + Dihydropteroate -> Phosphate + H+ + ADP + Dihydrofolate in the cytosol. 7,8-dihydropteroate:L-glutamate ligase (ADP-forming) (EC 6.3.2.12), encoded by EABAIN_06170.
- NAD + Tetrahydrofolate <-> H+ + NADH + Dihydrofolate in the cytosol. 5,6,7,8-Tetrahydrofolate:NAD+ oxidoreductase (EC 1.5.1.3, 1.5.1.4), encoded by EABAIN_06130.
- NADP + Tetrahydrofolate <-> H+ + NADPH + Dihydrofolate in the cytosol. 5,6,7,8-Tetrahydrofolate:NADP+ oxidoreductase (EC 1.5.1.3, 1.5.1.4), encoded by EABAIN_06130.
- NAD + Dihydrofolate <-> H+ + NADH + Folate in the cytosol. Dihydrofolate:NAD+ oxidoreductase (EC 1.5.1.3, 1.5.1.4), encoded by EABAIN_06130.
- H+ + NADPH + Folate -> NADP + Dihydrofolate in the cytosol. Dihydrofolate:NADP+ oxidoreductase (EC 1.5.1.3, 1.5.1.4), encoded by EABAIN_06130.
- 2 H+ + 2 NADPH + Folate -> 2 NADP + Tetrahydrofolate in the cytosol. 5,6,7,8-tetrahydrofolate:NADP+ oxidoreductase (EC 1.5.1.3, 1.5.1.4), encoded by EABAIN_06130.
- 2 H+ + 2 NADH + Folate -> 2 NAD + Tetrahydrofolate in the cytosol. 5,6,7,8-Tetrahydrofolate:NAD+ oxidoreductase (EC 1.5.1.3, 1.5.1.4), encoded by EABAIN_06130.
- ABEE + 2-Amino-4-hydroxy-6-hydroxymethyl-7-8-dihydropteridinediphosphate -> PPi + H+ + Dihydropteroate in the cytosol. 2-amino-4-hydroxy-6-hydroxymethyl-7,8-dihydropteridine-diphosphate:4-aminobenzoate 2-amino-4-hydroxydihydropteridine-6-methenyltransferase (EC 2.5.1.15), no gene assigned.

Genes: EABAIN_06130, EABAIN_06170

Subsystem: tetrahydrofolate biosynthesis